Citric Acid Cycle in an organism or community that the file does not name
Subsystem of SRR9206346.asm1 (Gibbons-Lab/2021_microbiome_course_data), a genome-scale metabolic model of an organism or community that the file does not name. It holds 12 reactions and 12 genes.
The model file names no subsystems; reactions are grouped by the subsystem or pathway that their identifiers have in BiGG, VMH, KEGG or MetaCyc, so a group may be only a fragment of its pathway.

reaction | equation | compartment | EC | gene rule | PMID
ACONT: Aconitate hydratase | Citrate ⇌ Isocitrate | cytosol | 4.2.1.3 | k141_56_26 or (k141_56_25 and k141_56_26) | -
ACONTb: Aconitase (half-reaction B, Isocitrate hydro-lyase) | Cis-Aconitate + H2O ⇌ Isocitrate | cytosol | 4.2.1.3 | k141_56_26 | -
ICDHyr: Isocitrate dehydrogenase (NADP) | Isocitrate + NADP+ ⇌ 2-Oxoglutarate + CO2 + NADPH | cytosol | 1.1.1.42 | k141_56_28 | -
AKGDH: 2-Oxogluterate dehydrogenase | 2-Oxoglutarate + CoA + NAD+ → CO2 + NADH + Succinyl-CoA | cytosol | 1.2.1.52, 1.2.4.2, 1.8.1.4, 2.3.1.61 | k141_40_1 or k141_49_172 or (k141_40_1 and k141_49_172) | -
KGD2: MNXR84838 | 2-Oxoglutarate + CoA + 2 Oxidized ferredoxin → CO2 + 2 Reduced ferredoxin + H+ + Succinyl-CoA | cytosol | - | k141_7_48 and k141_7_49 | -
ACONTa: Aconitase (half-reaction A, Citrate hydro-lyase) | Citrate ⇌ Cis-Aconitate + H2O | cytosol | 4.2.1.3 | k141_56_26 | -
FRD | FADH2 + Fumarate → FAD + Succinate | cytosol | 1.3.5.1 | k141_43_91 | -
FRD2: Fumarate reductase | Fumarate + Menaquinol 8 → Menaquinone 8 + Succinate | cytosol | - | k141_24_105 or k141_43_91 or (k141_24_105 and k141_43_91) | -
FRD3: Fumarate reductase | 2-Demethylmenaquinol 8 + Fumarate → 2-Demethylmenaquinone 8 + Succinate | cytosol | 1.3.99.1 | k141_24_105 or k141_43_91 or (k141_24_105 and k141_43_91) | -
FUM: Fumarase | Fumarate + H2O ⇌ L-Malate | cytosol | 4.2.1.2 | k141_49_176 or k141_75_49 | -
MDH: Malate dehydrogenase | L-Malate + NAD+ ⇌ H+ + NADH + Oxaloacetate | cytosol | 1.1.1.299, 1.1.1.37 | k141_43_64 | -
SUCD1: Succinate dehydrogenase | FADH2 + Fumarate → FAD + Succinate | cytosol | 1.3.5.1 | k141_24_105 or k141_43_91 | -

Genes: k141_56_26, k141_56_25, k141_40_1, k141_49_172, k141_43_91, k141_24_105, k141_49_176, k141_75_49, k141_56_28, k141_7_48, k141_7_49, k141_43_64